Pantothenate and CoA biosynthesis in Streptococcus salivarius (strain CCHSS3)
Subsystem of Path2Models BMID000000141087, a genome-scale metabolic model of Streptococcus salivarius (strain CCHSS3). It holds 16 reactions and 30 genes.
The model assigns no subsystems; reactions are grouped by the KEGG pathway of their KEGG reaction, so a group may be only a fragment of its pathway. Arrows are two-way because the pipeline did not curate directions.

1. pyruvate:pyruvate acetaldehydetransferase (decarboxylating), EC 2.2.1.6, 4.1.3.18
   H(+) + 2 pyruvate ⇌ CO(2) + 2-acetyllactate  (intracellular)
   Genes: SALIVB_0952 or SALIVB_2010 or SALIVB_2011 or MetaCyc_GI6B_946_MONOMER or MetaCyc_GI6B_1975_MONOMER or MetaCyc_GI6B_1976_MONOMER

2. 2,3-Dihydroxy-3-methylbutanoate:NADP+ oxidoreductase (isomerizing), EC 1.1.1.86
   H(+) + 2-acetyllactate + NADPH ⇌ NADP(+) + 2,3-dihydroxy-3-methylbutanoate  (intracellular)
   Genes: SALIVB_2009 or MetaCyc_GI6B_1974_MONOMER

3. 2,3-Dihydroxy-3-methylbutanoate hydro-lyase, EC 4.2.1.9
   2,3-dihydroxy-3-methylbutanoate ⇌ H2O + 3-methyl-2-oxobutanoate  (intracellular)
   Genes: SALIVB_1710 or SALIVB_2012 or MetaCyc_GI6B_1680_MONOMER or MetaCyc_GI6B_1977_MONOMER

4. L-Valine:2-oxoglutarate aminotransferase, EC 2.6.1.42, 2.6.1.6
   3-methyl-2-oxobutanoate + L-glutamate ⇌ L-valine zwitterion + 2-oxoglutarate  (intracellular)
   Genes: SALIVB_1494 or SALIVB_1752 or MetaCyc_GI6B_1472_MONOMER

5. (R)-Pantoate:NADP+ 2-oxidoreductase, EC 1.1.1.169
   H(+) + NADPH + 2-dehydropantoate ⇌ NADP(+) + (R)-pantoate  (intracellular)
   Genes: SALIVB_0058

6. N-[(R)-4'-Phosphopantothenoyl]-L-cysteine carboxy-lyase, EC 4.1.1.36
   H(+) + N-[(R)-4-phosphonatopantothenoyl]-L-cysteinate ⇌ CO(2) + D-pantetheine 4'-phosphate  (intracellular)
   Genes: SALIVB_0857 or MetaCyc_GI6B_854_MONOMER

7. ATP:pantothenate 4'-phosphotransferase, EC 2.7.1.33, 2.7.1.34
   H(+) + D-pantetheine 4'-phosphate + ADP ⇌ pantetheine + ATP  (intracellular)
   Genes: SALIVB_0863

8. ATP:pantetheine-4'-phosphate adenylyltransferase, EC 2.7.7.3
   H(+) + ATP + D-pantetheine 4'-phosphate ⇌ diphosphate(3-) + 3'-dephospho-CoA(2-)  (intracellular)
   Genes: SALIVB_1766 or MetaCyc_GI6B_1736_MONOMER or MetaCyc_GI6B_1737_MONOMER

9. ATP:dephospho-CoA 3'-phosphotransferase, EC 2.7.1.24
   H(+) + CoA + ADP ⇌ ATP + 3'-dephospho-CoA(2-)  (intracellular)
   Genes: SALIVB_1451 or MetaCyc_GI6B_1429_MONOMER or MetaCyc_GI6B_1430_MONOMER

10. Dephospho-CoA nucleotidohydrolase, EC 3.6.1.9
   H2O + 3'-dephospho-CoA(2-) ⇌ 2 H(+) + AMP + D-pantetheine 4'-phosphate  (intracellular)
   Genes: SALIVB_1766

11. [Acyl-carrier-protein] 4'-pantetheine-phosphohydrolase, EC 3.1.4.14
   H2O + holo-[acyl-carrier protein] ⇌ apo-[acyl-carrier protein] + D-pantetheine 4'-phosphate  (intracellular)

12. CoA:apo-[acyl-carrier-protein] pantetheinephosphotransferase, EC 2.7.8.-, 2.7.8.7
   CoA + apo-[acyl-carrier protein] ⇌ adenosine 3',5'-bisphosphate + holo-[acyl-carrier protein]  (intracellular)
   Genes: SALIVB_1852 or MetaCyc_GI6B_1819_MONOMER

13. (R)-4'-Phosphopantothenate:L-cysteine ligase, EC 6.3.2.5
   H(+) + diphosphate(3-) + AMP + N-[(R)-4-phosphonatopantothenoyl]-L-cysteinate ⇌ ATP + (R)-4'-phosphopantothenate + L-cysteine zwitterion  (intracellular)
   Genes: SALIVB_0858

14. (R)-4'-Phosphopantothenate:L-cysteine ligase, EC 6.3.2.5
   (R)-4'-phosphopantothenate + L-cysteine zwitterion + CTP(3-) ⇌ H(+) + diphosphate(3-) + CMP + N-[(R)-4-phosphonatopantothenoyl]-L-cysteinate  (intracellular)
   Genes: SALIVB_0858 or MetaCyc_GI6B_855_MONOMER

15. ATP:pantothenate 4'-phosphotransferase, EC 2.7.1.33
   H(+) + N-[(R)-4-phosphonatopantothenoyl]-L-cysteinate + ADP ⇌ ATP + N-[(R)-pantothenoyl]-L-cysteinate  (intracellular)
   Genes: SALIVB_0863

16. ATP:pantothenate 4'-phosphotransferase, EC 2.7.1.33
   H(+) + (R)-4'-phosphopantothenate + ADP ⇌ ATP + (R)-pantothenate  (intracellular)
   Genes: SALIVB_0863 or MetaCyc_GI6B_860_MONOMER

Genes: SALIVB_1494, SALIVB_1752, MetaCyc_GI6B_1472_MONOMER, SALIVB_1710, SALIVB_2012, MetaCyc_GI6B_1680_MONOMER, MetaCyc_GI6B_1977_MONOMER, SALIVB_0952, SALIVB_2010, SALIVB_2011, MetaCyc_GI6B_946_MONOMER, MetaCyc_GI6B_1975_MONOMER, MetaCyc_GI6B_1976_MONOMER, SALIVB_1451, MetaCyc_GI6B_1429_MONOMER, MetaCyc_GI6B_1430_MONOMER, SALIVB_1852, MetaCyc_GI6B_1819_MONOMER, SALIVB_0863, SALIVB_0857, MetaCyc_GI6B_854_MONOMER, SALIVB_0858, MetaCyc_GI6B_855_MONOMER, MetaCyc_GI6B_860_MONOMER, SALIVB_0058, SALIVB_2009, MetaCyc_GI6B_1974_MONOMER, SALIVB_1766, MetaCyc_GI6B_1736_MONOMER, MetaCyc_GI6B_1737_MONOMER